One subsystem of 0_base (AuReMe/MeneVal), a genome-scale metabolic model of an organism or community that the file does not name: 3 reactions and 3 genes.
The model file names no subsystems; reactions are grouped by the subsystem or pathway that their identifiers have in BiGG, VMH, KEGG or MetaCyc, so a group may be only a fragment of its pathway.

- NAD(P)H + H+ + 2-dehydro-6-phospho-D-gluconate → NAD(P)+ + D-gluconate 6-phosphate in the cytosol. 6-Phospho-2-dehydro-D-gluconate:NAD+ 2-oxidoreductase, encoded by c2556.
- D-glucono-1,5-lactone + H2O → D-gluconate + H+ in the cytosol. D-Glucono-1,5-lactone lactonohydrolase, no gene assigned.
- a ubiquinone [cytosol] + D-glucopyranose [extracellular] → an ubiquinol [cytosol] + D-glucono-1,5-lactone [extracellular]. Glucose dehydrogenase, encoded by (c0922) or (c0153).

Subsystem: glucose degradation (oxidative)